Pathway: Nucleotide metabolism - Corynebacterium glutamicum ATCC 13032 (Kyowa Hakko)
KEGG pathway cgl01232
Organism: Corynebacterium glutamicum ATCC 13032 (Kyowa Hakko) (Prokaryotes > Bacteria > Actinomycetota > Corynebacterium)
Projected from a reference pathway through KEGG orthologs, so not all of it need apply to this organism.
Class: Pathway map

## Deoxyribonucleotide biosynthesis, ADP/GDP/CDP/UDP => dATP/dGTP/dCTP/dUTP (module M00053, complete in this genome)
1) ADP => dADP. dADP + Thioredoxin disulfide + H2O <=> Thioredoxin + ADP (R02017, EC 1.17.4.1). Catalysed by ribonucleoside-diphosphate reductase alpha chain: Cgl2530; ribonucleoside-diphosphate reductase beta chain: Cgl2525.
2) dADP <=> dATP. ATP + dADP <=> ADP + dATP (R01137, EC 2.7.4.6). Catalysed by nucleoside-diphosphate kinase: Cgl2370.
3) New starting compound: GDP => dGDP. dGDP + Thioredoxin disulfide + H2O <=> GDP + Thioredoxin (R02019, EC 1.17.4.1). Catalysed by ribonucleoside-diphosphate reductase alpha chain: Cgl2530; ribonucleoside-diphosphate reductase beta chain: Cgl2525.
4) dGDP <=> dGTP. ATP + dGDP <=> ADP + dGTP (R01857, EC 2.7.4.6). Catalysed by nucleoside-diphosphate kinase: Cgl2370.
5) New starting compound: CDP => dCDP. dCDP + Thioredoxin disulfide + H2O <=> Thioredoxin + CDP (R02024, EC 1.17.4.1). Catalysed by ribonucleoside-diphosphate reductase alpha chain: Cgl2530; ribonucleoside-diphosphate reductase beta chain: Cgl2525.
6) dCDP <=> dCTP. ATP + dCDP <=> ADP + dCTP (R02326, EC 2.7.4.6). Catalysed by nucleoside-diphosphate kinase: Cgl2370.
7) New starting compound: UDP <=> dUDP. dUDP + Thioredoxin disulfide + H2O <=> Thioredoxin + UDP (R02018, EC 1.17.4.1). Catalysed by ribonucleoside-diphosphate reductase alpha chain: Cgl2530; ribonucleoside-diphosphate reductase beta chain: Cgl2525.
8) dUDP <=> dUTP. ATP + dUDP <=> ADP + dUTP (R02331, EC 2.7.4.6). Catalysed by nucleoside-diphosphate kinase: Cgl2370.

## Pyrimidine deoxyribonucleotide biosynthesis, UDP => dTTP (module M00938, complete in this genome)
1) UDP <=> dUDP. Reaction R02018 (Cgl2530, Cgl2525), as in step 7 of module M00053.
2) dUDP <=> dUTP. Reaction R02331 (Cgl2370), as in step 8 of module M00053.
3) dUTP => dUMP. dUTP + H2O <=> dUMP + Diphosphate (R02100, EC 3.6.1.23). Catalysed by dUTP diphosphatase: Cgl1905.
4) dUMP => dTMP. dUMP + 5,10-Methylenetetrahydrofolate <=> Dihydrofolate + dTMP (R02101, EC 2.1.1.45). Catalysed by thymidylate synthase: Cgl0844. Alternatively: 5,10-Methylenetetrahydrofolate + dUMP + NADPH + H+ <=> Tetrahydrofolate + dTMP + NADP+ (R06613, EC 2.1.1.148). Catalysed by thymidylate synthase (FAD): Cgl1972.
5) dTMP => dTDP. ATP + dTMP <=> ADP + dTDP (R02094, EC 2.7.4.9). Catalysed by dTMP kinase: Cgl0753.
6) dTDP <=> dTTP. ATP + dTDP <=> ADP + dTTP (R02093, EC 2.7.4.6). Catalysed by nucleoside-diphosphate kinase: Cgl2370.

## Guanine ribonucleotide biosynthesis, IMP => GDP,GTP (module M00050, complete in this genome)
1) IMP => Xanthosine 5'-phosphate. IMP + NAD+ + H2O <=> Xanthosine 5'-phosphate + NADH + H+ (R01130, EC 1.1.1.205). Catalysed by IMP dehydrogenase: Cgl0603, Cgl0604.
2) Xanthosine 5'-phosphate => GMP. ATP + Xanthosine 5'-phosphate + Ammonia <=> AMP + Diphosphate + GMP (R01230, EC 6.3.5.2). Catalysed by GMP synthase (glutamine-hydrolysing): Cgl0607, Cgl1542. Alternatively: ATP + Xanthosine 5'-phosphate + L-Glutamine + H2O <=> AMP + Diphosphate + GMP + L-Glutamate (R01231, EC 6.3.5.2). Catalysed by GMP synthase (glutamine-hydrolysing): Cgl0607, Cgl1542.
3) GMP <=> GDP. ATP + GMP <=> ADP + GDP (R00332, EC 2.7.4.8). Catalysed by guanylate kinase: Cgl1606.
4) GDP <=> GTP. ATP + GDP <=> ADP + GTP (R00330, EC 2.7.4.6). Catalysed by nucleoside-diphosphate kinase: Cgl2370.

## Pyrimidine ribonucleotide biosynthesis, UMP => UDP/UTP,CDP/CTP (module M00052, complete in this genome)
1) UMP <=> UDP. ATP + UMP <=> ADP + UDP (R00158, EC 2.7.4.22). Catalysed by uridylate kinase: Cgl2024.
2) UDP <=> UTP. ATP + UDP <=> ADP + UTP (R00156, EC 2.7.4.6). Catalysed by nucleoside-diphosphate kinase: Cgl2370.
3) UTP => CTP. ATP + UTP + Ammonia <=> ADP + Orthophosphate + CTP (R00571, EC 6.3.4.2). Catalysed by CTP synthase: Cgl1417. Alternatively: ATP + UTP + L-Glutamine + H2O <=> ADP + Orthophosphate + CTP + L-Glutamate (R00573, EC 6.3.4.2). Catalysed by CTP synthase: Cgl1417.
4) CTP <=> CDP. ATP + CDP <=> ADP + CTP (R00570, EC 2.7.4.6). Catalysed by nucleoside-diphosphate kinase: Cgl2370.

## Adenine ribonucleotide biosynthesis, IMP => ADP,ATP (module M00049, complete in this genome)
1) IMP => N6-(1,2-Dicarboxyethyl)-AMP. GTP + IMP + L-Aspartate <=> GDP + Orthophosphate + N6-(1,2-Dicarboxyethyl)-AMP (R01135, EC 6.3.4.4). Catalysed by adenylosuccinate synthase: Cgl2766.
2) N6-(1,2-Dicarboxyethyl)-AMP => AMP. N6-(1,2-Dicarboxyethyl)-AMP <=> Fumarate + AMP (R01083, EC 4.3.2.2). Catalysed by adenylosuccinate lyase: Cgl2598.
3) AMP <=> ADP. ATP + AMP <=> 2 ADP (R00127, EC 2.7.4.3). Catalysed by adenylate kinase: Cgl0556.
4) ADP <=> ATP. ATP + NDP <=> ADP + Nucleoside triphosphate (R00331, EC 2.7.4.6). Catalysed by nucleoside-diphosphate kinase: Cgl2370.

## Adenine ribonucleotide degradation, AMP => Urate (module M00958, partly present)
1) AMP => IMP. Reaction R00181. No gene is listed for this step.
2) IMP => Inosine. IMP + H2O <=> Inosine + Orthophosphate (R01126, EC 3.1.3.5). Catalysed by 5'-nucleotidase: Cgl0023, Cgl0328; 5'-nucleotidase: Cgl2256.
3) From the substrate of step 1: AMP => Adenosine. AMP + H2O <=> Adenosine + Orthophosphate (R00183, EC 3.1.3.5). Catalysed by 5'-nucleotidase: Cgl0023, Cgl0328; 5'-nucleotidase: Cgl2256.
4) Adenosine => Inosine. Adenosine + H2O <=> Inosine + Ammonia (R01560, EC 3.5.4.4). Catalysed by purine-nucleoside/S-methyl-5'-thioadenosine phosphorylase / adenosine deaminase: Cgl2154.
5) Inosine <=> Hypoxanthine. Inosine + Orthophosphate <=> Hypoxanthine + alpha-D-Ribose 1-phosphate (R01863, EC 2.4.2.1). Catalysed by purine-nucleoside/S-methyl-5'-thioadenosine phosphorylase / adenosine deaminase: Cgl2154.
6) Hypoxanthine => Xanthine. Reaction R01768 or R01769. No gene is listed for this step.
7) Xanthine => Urate. Reaction R02103 or R02107. No gene is listed for this step.

## Guanine ribonucleotide degradation, GMP => Urate (module M00959, partly present)
1) GMP => Guanosine. GMP + H2O <=> Guanosine + Orthophosphate (R01227, EC 3.1.3.5). Catalysed by 5'-nucleotidase: Cgl0023, Cgl0328; 5'-nucleotidase: Cgl2256.
2) Guanosine <=> Guanine. Guanosine + Orthophosphate <=> Guanine + alpha-D-Ribose 1-phosphate (R02147, EC 2.4.2.1). Catalysed by purine-nucleoside/S-methyl-5'-thioadenosine phosphorylase / adenosine deaminase: Cgl2154.
3) Guanine => Xanthine. Reaction R01676. No gene is listed for this step.
4) Xanthine => Urate. Reaction R02103 or R02107. No gene is listed for this step.

## Further reactions
  AMP => Adenine. AMP + H2O <=> Adenine + D-Ribose 5-phosphate (R00182, EC 3.2.2.4). Catalysed by AMP nucleosidase: Cgl0095.
  Adenine <=> AMP. AMP + Diphosphate <=> Adenine + 5-Phospho-alpha-D-ribose 1-diphosphate (R00190, EC 2.4.2.7). Catalysed by adenine phosphoribosyltransferase: Cgl1654.
  Hypoxanthine => IMP. IMP + Diphosphate <=> Hypoxanthine + 5-Phospho-alpha-D-ribose 1-diphosphate (R01132, EC 2.4.2.8). Catalysed by hypoxanthine phosphoribosyltransferase: Cgl2697.
  GMP => IMP. IMP + Ammonia + NADP+ <=> GMP + NADPH + H+ (R01134, EC 1.7.1.7). Catalysed by GMP reductase: Cgl2679.
  dGTP => Deoxyguanosine. dGTP + H2O <=> Deoxyguanosine + Triphosphate (R01856, EC 3.1.5.1). Catalysed by dGTPase: Cgl2273.
  dGMP => Deoxyguanosine. dGMP + H2O <=> Deoxyguanosine + Orthophosphate (R01968, EC 3.1.3.5). Catalysed by 5'-nucleotidase: Cgl0023, Cgl0328; 5'-nucleotidase: Cgl2256.
  Guanine => GMP. GMP + Diphosphate <=> Guanine + 5-Phospho-alpha-D-ribose 1-diphosphate (R01229, EC 2.4.2.8). Catalysed by hypoxanthine phosphoribosyltransferase: Cgl2697.
  dGMP <=> dGDP. ATP + dGMP <=> ADP + dGDP (R02090, EC 2.7.4.8). Catalysed by guanylate kinase: Cgl1606.
  Cytosine => Uracil. Cytosine + H2O <=> Uracil + Ammonia (R00974, EC 3.5.4.1). Catalysed by cytosine/creatinine deaminase: Cgl0076.
  Uracil => UMP. UMP + Diphosphate <=> Uracil + 5-Phospho-alpha-D-ribose 1-diphosphate (R00966, EC 2.4.2.9). Catalysed by uracil phosphoribosyltransferase: Cgl0684; pyrimidine operon attenuation protein / uracil phosphoribosyltransferase: Cgl1613.
  UMP => Uridine. UMP + H2O <=> Uridine + Orthophosphate (R00963, EC 3.1.3.5). Catalysed by 5'-nucleotidase: Cgl0023, Cgl0328; 5'-nucleotidase: Cgl2256.
  Uridine => Uracil. Uridine + H2O <=> Uracil + D-Ribose (R01080, EC 3.2.2.3). Catalysed by inosine/uridine nucleosidase: Cgl1364.
  CMP => Cytidine. CMP + H2O <=> Cytidine + Orthophosphate (R00511, EC 3.1.3.5). Catalysed by 5'-nucleotidase: Cgl0023, Cgl0328; 5'-nucleotidase: Cgl2256.
  CMP <=> CDP. ATP + CMP <=> ADP + CDP (R00512, EC 2.7.4.25). Catalysed by CMP/dCMP kinase: Cgl1427.
  dUMP => dUDP. ATP + dUMP <=> ADP + dUDP (R02098, EC 2.7.4.9). Catalysed by dTMP kinase: Cgl0753.
  dUMP => Deoxyuridine. dUMP + H2O <=> Deoxyuridine + Orthophosphate (R02102, EC 3.1.3.5). Catalysed by 5'-nucleotidase: Cgl0023, Cgl0328; 5'-nucleotidase: Cgl2256.
  dCMP => Deoxycytidine. dCMP + H2O <=> Deoxycytidine + Orthophosphate (R01664, EC 3.1.3.5). Catalysed by 5'-nucleotidase: Cgl0023, Cgl0328; 5'-nucleotidase: Cgl2256.
  dCMP <=> dCDP. ATP + dCMP <=> ADP + dCDP (R01665, EC 2.7.4.25). Catalysed by CMP/dCMP kinase: Cgl1427.
  dCTP => dUTP. dCTP + H2O <=> dUTP + Ammonia (R02325, EC 3.5.4.13). Catalysed by dCTP deaminase: Cgl2848.
  dTMP => Thymidine. dTMP + H2O <=> Thymidine + Orthophosphate (R01569, EC 3.1.3.5). Catalysed by 5'-nucleotidase: Cgl0023, Cgl0328; 5'-nucleotidase: Cgl2256.
  dTTP => dTMP. dTTP + H2O <=> dTMP + Diphosphate (R11323, EC 3.6.1.-). Catalysed by nucleoside triphosphate pyrophosphatase: Cgl0705.
  Inosine => Hypoxanthine. Inosine + H2O <=> Hypoxanthine + D-Ribose (R01770, EC 3.2.2.1, 3.2.2.2). Catalysed by purine nucleosidase: Cgl2835; inosine/uridine nucleosidase: Cgl1364.
  Adenosine => Adenine. Adenosine + H2O <=> Adenine + D-Ribose (R01245, EC 3.2.2.1). Catalysed by purine nucleosidase: Cgl2835.
  Adenosine <=> Adenine. Adenosine + Orthophosphate <=> Adenine + alpha-D-Ribose 1-phosphate (R01561, EC 2.4.2.1). Catalysed by purine-nucleoside/S-methyl-5'-thioadenosine phosphorylase / adenosine deaminase: Cgl2154.
  Xanthine => Xanthosine 5'-phosphate. Xanthosine 5'-phosphate + Diphosphate <=> Xanthine + 5-Phospho-alpha-D-ribose 1-diphosphate (R02142, EC 2.4.2.8). Catalysed by hypoxanthine phosphoribosyltransferase: Cgl2697.
  Xanthosine 5'-phosphate => Xanthosine. Xanthosine 5'-phosphate + H2O <=> Xanthosine + Orthophosphate (R02719, EC 3.1.3.5). Catalysed by 5'-nucleotidase: Cgl0023, Cgl0328; 5'-nucleotidase: Cgl2256.
  Xanthosine => Xanthine. Xanthosine + H2O <=> Xanthine + D-Ribose (R02143, EC 3.2.2.1). Catalysed by purine nucleosidase: Cgl2835.
  UTP => UMP. UTP + H2O <=> UMP + Diphosphate (R00662, EC 3.6.1.-). Catalysed by nucleoside triphosphate pyrophosphatase: Cgl0705.
  CTP => CMP. CTP + H2O <=> CMP + Diphosphate (R00515, EC 3.6.1.-). Catalysed by nucleoside triphosphate pyrophosphatase: Cgl0705.
  Guanosine => Guanine. Guanosine + H2O <=> Guanine + D-Ribose (R01677, EC 3.2.2.1). Catalysed by purine nucleosidase: Cgl2835.
  XTP => Xanthosine 5'-phosphate. XTP + H2O <=> Xanthosine 5'-phosphate + Diphosphate (R02720, EC 3.6.1.66). Catalysed by XTP/dITP diphosphohydrolase: Cgl2500.
  dIDP <=> dITP. ATP + dIDP <=> ADP + dITP (R03530, EC 2.7.4.6). Catalysed by nucleoside-diphosphate kinase: Cgl2370.
  dITP => 2'-Deoxyinosine 5'-phosphate. dITP + H2O <=> 2'-Deoxyinosine 5'-phosphate + Diphosphate (R03531, EC 3.6.1.66). Catalysed by XTP/dITP diphosphohydrolase: Cgl2500.
  2'-Deoxyinosine 5'-phosphate => Deoxyinosine. 2'-Deoxyinosine 5'-phosphate + H2O <=> Deoxyinosine + Orthophosphate (R12958, EC 3.1.3.5). Catalysed by 5'-nucleotidase: Cgl0023, Cgl0328; 5'-nucleotidase: Cgl2256.
  IDP <=> ITP. ATP + IDP <=> ADP + ITP (R00722, EC 2.7.4.6). Catalysed by nucleoside-diphosphate kinase: Cgl2370.
  dAMP <=> dADP. ATP + dAMP <=> ADP + dADP (R01547, EC 2.7.4.3). Catalysed by adenylate kinase: Cgl0556.
  dAMP => Deoxyadenosine. dAMP + H2O <=> Deoxyadenosine + Orthophosphate (R02088, EC 3.1.3.5). Catalysed by 5'-nucleotidase: Cgl0023, Cgl0328; 5'-nucleotidase: Cgl2256.

## Modules complete in this genome
  Adenine ribonucleotide biosynthesis, IMP => ADP,ATP (M00049)
  Guanine ribonucleotide biosynthesis, IMP => GDP,GTP (M00050)
  Pyrimidine ribonucleotide biosynthesis, UMP => UDP/UTP,CDP/CTP (M00052)
  Deoxyribonucleotide biosynthesis, ADP/GDP/CDP/UDP => dATP/dGTP/dCTP/dUTP (M00053)
  Pyrimidine deoxyribonucleotide biosynthesis, UDP => dTTP (M00938)
